One subsystem of AGORA2 Streptococcus agalactiae CCUG 17336, a genome-scale metabolic model of Streptococcus agalactiae CCUG 17336, version 2.01: 4 reactions and 3 genes.

1. Dimethylallyltranstransferase, EC 2.5.1.1
   Dimethylallyl diphosphate + Isopentenyl diphosphate => Geranyl diphosphate + Diphosphate  (cytosol)
   Genes: unknown genes and SAG0050_RS115290

2. Geranyltranstransferase, EC 2.5.1.10
   Geranyl diphosphate + Isopentenyl diphosphate => Farnesyl diphosphate + Diphosphate  (cytosol)
   Genes: (unknown gene and SAG0050_RS115290 and unknown genes or SAG0050_RS115290

3. Farnesyltranstransferase, EC 2.5.1.29
   Farnesyl diphosphate + Isopentenyl diphosphate => 2-trans,6-trans,10-trans-geranylgeranyl diphosphate(3-) + Diphosphate  (cytosol)
   Genes: SAG0050_RS117780

4. Farnesyltranstransferase (Trans, Trans, Cis-Geranylgeranyl Diphosphate-Generating), EC 2.5.1.-
   Farnesyl diphosphate + Isopentenyl diphosphate => Diphosphate + trans,trans,cis-Geranylgeranyl diphosphate  (cytosol)
   Genes: SAG0050_RS119890

Subsystem: Cholesterol metabolism